KBase model GCF_000442645.1: Exchange and demand reactions
Organism: Corynebacterium maris DSM 45190
83 reactions.

Boundary reactions, extracellular space, leaves the system: CO2; Gly-Gln; Succinate; Vitamin B12r; Fumarate; Gly-Tyr; Gly-Phe; Amylotriose; Glycerol-3-phosphate; ala-L-asp-L; Gly-Cys; Thyminose; ala-L-glu-L; BET; Gly-Leu; L-Aspartate; Thiamin; D-Methionine; Salicin; L-Isoleucine; Sorbitol; Dulcose; D-Mannose; Hg2+; gly-glu-L; D-Mannitol; Sucrose; met-L-ala-L; L-Lactate; Maltose; gly-asn-L; Nitrite; HYXN; L-methionine R-oxide; Ala-His; Uracil; Ursin; Gly-Met; Choline; L-Leucine; Cys-Gly; Maltohexaose; Formate; ala-L-Thr-L; L-Glutamine; D-Ribose; L-Valine; Cd2+; Ala-Gln; Cbl; L-alanylglycine; Ala-Leu; gly-pro-L; L-Methionine S-oxide; BIOT; GLUM; gly-asp-L; TRHL; Pb; N-Acetyl-D-glucosamine; L-Methionine; L-Proline; Vitamin B12; D-Fructose.

Boundary reactions, extracellular space, both ways: Co2+; Zn2+; Mg; Mn2+; fe3; D-Glucose; NH3; Na+; Phosphate; Ca2+; Cl-; K+; O2; H+; H2O; Cu2+; Sulfate.

Boundary reactions, cytosol, leaves the system: glycogen(n-1); Biomass.